Peptidoglycan biosynthesis in an organism or community that the file does not name
Subsystem of MEint1091 (celawson87/reverseEcology), a genome-scale metabolic model of an organism or community that the file does not name. It holds 6 reactions and 6 genes.
The model file names no subsystems; reactions are grouped by the subsystem or pathway that their identifiers have in BiGG, VMH, KEGG or MetaCyc, so a group may be only a fragment of its pathway.

- H2O + Bactoprenyl diphosphate → H+ + Undecaprenylphosphate + Phosphate in the cytosol. Undecaprenyl-diphosphate phosphohydrolase (EC 3.6.1.27), encoded by MEint1091_CDS_2801.
- Undecaprenylphosphate + UDP-N-acetylmuramoyl-L-alanyl-D-glutamyl-6-carboxy-L-lysyl-D-alanyl- D-alanine ⇌ Undecaprenyl-diphospho-N-acetylmuramoyl-L-alanyl-D-glutamyl-meso-2-6-diaminopimeloyl-D-alanyl-D-alanine + UMP in the cytosol. UDPMurAc(oyl-L-Ala-D-gamma-Glu-L-Lys-D-Ala-D-Ala):undecaprenyl- (EC 2.7.8.13), encoded by MEint1091_CDS_3571 or MEint1091_CDS_3590.
- Undecaprenylphosphate + UDPMurAc(oyl-L-Ala-D-gamma-Glu-L-Lys-D-Ala-D-Ala) ⇌ MurAc(oyl-L-Ala-D-gamma-Glu-L-Lys-D-Ala-D-Ala)-diphospho- undecaprenol + UMP in the cytosol. UDPMurAc(oyl-L-Ala-D-gamma-Glu-L-Lys-D-Ala-D-Ala):undecaprenyl- (EC 2.7.8.13), encoded by MEint1091_CDS_3571 or MEint1091_CDS_3590.
- MurAc(oyl-L-Ala-D-gamma-Glu-L-Lys-D-Ala-D-Ala)-diphospho- undecaprenol + UDP-N-acetylglucosamine ⇌ UDP + Undecaprenyl-diphospho-N-acetylmuramoyl-(N-acetylglucosamine)-L-alanyl-gamma-D-glutamyl-L-lysyl-D-alanyl-D-alanine in the cytosol. UDP-N-acetylglucosamine-N-acetylmuramyl-(pentapeptide)pyrophosphoryl-undecaprenol N-acetylglucosamine transferase (EC 2.4.1.227), encoded by MEint1091_CDS_3569 or MEint1091_CDS_3588.
- NH3 + Undecaprenyl-diphospho-N-acetylmuramoyl-(N-acetylglucosamine)-L-alanyl-gamma-D-glutamyl-L-lysyl-D-alanyl-D-alanine + ATP → Undecaprenyl-diphospho-N-acetylmuramoyl-(N-acetylglucosamine)-L-alanyl-D-isoglutaminyl-L-lysyl-D-alanyl-D-alanine + H+ + ADP + Phosphate in the cytosol. Undecaprenyl-diphospho-N-acetylmuramoyl-(N-acetylglucosamine)- (EC 6.3.5.-), encoded by MEint1091_CDS_2934.
- Undecaprenyl-diphospho-N-acetylmuramoyl-L-alanyl-D-glutamyl-meso-2-6-diaminopimeloyl-D-alanyl-D-alanine + UDP-N-acetylglucosamine ⇌ UDP + Undecaprenyl-diphospho-N-acetylmuramoyl--N-acetylglucosamine-L-ala-D-glu-meso-2-6-diaminopimeloyl-D-ala-D-ala in the cytosol. UDP-N-acetylglucosamine-N-acetylmuramyl-(pentapeptide)pyrophosphoryl-undecaprenol N-acetylglucosamine transferase (EC 2.4.1.227), encoded by MEint1091_CDS_3569 or MEint1091_CDS_3588.

Genes: MEint1091_CDS_2934, MEint1091_CDS_2801, MEint1091_CDS_3569, MEint1091_CDS_3588, MEint1091_CDS_3571, MEint1091_CDS_3590